Porphyrin and chlorophyll metabolism in Acinetobacter equi
Subsystem of KBase model GCF_001307195.1, a genome-scale metabolic model of Acinetobacter equi. It holds 21 reactions and 13 genes.
The model file names no subsystems; reactions are grouped by the subsystem or pathway that their identifiers have in BiGG, VMH, KEGG or MetaCyc, so a group may be only a fragment of its pathway.

reaction | equation | compartment | EC | gene rule | PMID
Uroporphyrinogen I carboxy-lyase | 4 H+ + UroporphyrinogenI <=> 4 CO2 + CoproporphyrinogenI | cytosol | 4.1.1.37 | AOY20_RS07980 | -
5-aminolevulinate hydro-lyase (adding 5-aminolevulinate and cyclizing; porphobilinogen-forming) | 2 5-Aminolevulinate => 2 H2O + H+ + Porphobilinogen | cytosol | 4.2.1.24 | AOY20_RS07100 | -
porphobilinogen:(4-[2-carboxyethyl]-3-[carboxymethyl]pyrrol-2-yl)methyltransferase (hydrolysing) | H2O + 4 Porphobilinogen => 4 NH3 + Hydroxymethylbilane | cytosol | 2.5.1.61, 4.3.1.8 | AOY20_RS02880 | -
Hydroxymethylbilane hydro-lyase(cyclizing) | Hydroxymethylbilane <=> H2O + UroporphyrinogenIII | cytosol | 4.2.1.75 | AOY20_RS02875 | -
Uroporphyrinogen-III carboxy-lyase | 4 H+ + UroporphyrinogenIII <=> 4 CO2 + CoproporphyrinogenIII | cytosol | 4.1.1.37 | AOY20_RS07980 | -
coproporphyrinogen-III:S-adenosyl-L-methionine oxidoreductase(decarboxylating) | 2 S-Adenosyl-L-methionine + CoproporphyrinogenIII <=> 2 CO2 + 2 L-Methionine + ProtoporphyrinogenIX + 2 5'-Deoxyadenosine | cytosol | 1.3.98.3, 1.3.99.22 | AOY20_RS02490 | -
Coproporphyrinogen:oxygen oxidoreductase(decarboxylating) | O2 + 2 H+ + CoproporphyrinogenIII <=> 2 H2O + 2 CO2 + ProtoporphyrinogenIX | cytosol | 1.3.3.3 | AOY20_RS02495 | -
Protoporphyrinogen-IX:oxygen oxidoreductase | 3 O2 + 2 ProtoporphyrinogenIX => 6 H2O + 2 Protoporphyrin | cytosol | 1.3.3.4 | - | -
protoheme ferro-lyase (protoporphyrin-forming) | Protoporphyrin + Fe2+ <=> Heme + 2 H+ | cytosol | 4.99.1.1 | AOY20_RS02115 | -
protoheme IX farnesyltransferase | H2O + Heme + Farnesyldiphosphate <=> PPi + H+ + hemeO | cytosol | 2.5.1.- | AOY20_RS13100 | -
(S)-4-Amino-5-oxopentanoate 4,5-aminomutase | 5-Aminolevulinate <=> L-Glutamate1-semialdehyde | cytosol | 5.4.3.8 | AOY20_RS10230 | -
L-glutamate-semialdehyde: NADP+ oxidoreductase(L-glutamyl-tRNA(Glu)-forming) | NADPH + H+ + L-Glutamyl-tRNA-Glu <=> NADP + L-Glutamate1-semialdehyde + tRNA-Glu | cytosol | 1.2.1.70 | AOY20_RS07535 | -
L-Glutamate:tRNA(Glu) ligase (AMP-forming) | ATP + L-Glutamate + tRNA-Glu => PPi + AMP + H+ + L-Glutamyl-tRNA-Glu | cytosol | 6.1.1.17, 6.1.1.24 | AOY20_RS05185 and AOY20_RS10085 | -
S-Adenosyl-L-methionine:uroporphyrin-III C-methyltransferase | 2 H+ + Siroheme <=> Sirohydrochlorin + Fe2+ | cytosol | 4.99.1.4 | AOY20_RS00810 | -
S-Adenosyl-L-methionine:uroporphyrin-III C-methyltransferase | NAD + Precorrin 2 => NADH + 2 H+ + Sirohydrochlorin | cytosol | 1.3.1.76 | - | -
ATP:cobinamide Cobeta-adenosyltransferase | ATP + H+ + Cobinamide => Triphosphate + Adenosyl cobinamide | cytosol | 2.5.1.17 | - | -
Adenosyl cobinamide kinase | ATP + Adenosyl cobinamide => ADP + H+ + Adenosyl cobinamide phosphate | cytosol | 2.7.1.156 | - | -
Adenosyl cobinamide phosphate guanyltransferase | GTP + Adenosyl cobinamide phosphate => PPi + H+ + Adenosylcobinamide-GDP | cytosol | 2.7.7.62 | - | -
Adenosylcobalamin 5'-phosphate synthase | alpha-Ribazole + Adenosylcobinamide-GDP => H+ + GMP + Calomide | cytosol | 2.7.8.26 | - | -
Nicotinate-nucleotide:dimethylbenzimidazole phospho-D-ribosyltransferase | Nicotinate ribonucleotide + Dimethylbenzimidazole => H+ + Niacin + alpha-Ribazole 5'-phosphate | cytosol | 2.4.2.21 | - | -
alpha-ribazole 5-phosphate phosphatase | H2O + alpha-Ribazole 5'-phosphate => Phosphate + alpha-Ribazole | cytosol | 3.1.3.73 | - | -